AGORA2 Escherichia coli EC1736: Xenobiotics metabolism
Organism: Escherichia coli EC1736
37 reactions and 40 genes.

- 2-Aryl-2-methylmalonate + proton ⇌ 2-Arylpropionate + Carbon dioxide in the cytosol. 2-Aryl-2-methylmalonate carboxy-lyase, encoded by ECEC1736_RS10460 or WP_001283490.1.
- Aldophosphamide + proton + Nicotinamide adenine dinucleotide - reduced ⇌ Alcophosphamide + Nicotinamide adenine dinucleotide in the cytosol. alcophosphamide:NAD+ oxidoreductase, encoded by ECEC1736_RS17355 or ECEC1736_RS04675 or ECEC1736_RS15940 or ECEC1736_RS01050 or ECEC1736_RS23205.
- Water + Nicotinamide adenine dinucleotide + o-Formylbenzoic acid ⇌ 2 proton + Nicotinamide adenine dinucleotide - reduced + Phthalate in the cytosol. 2-carboxybenzaldehyde dehydrogenase, encoded by WP_000799956.1 or ECEC1736_RS05605.
- Cyclohexylamine + Water + O2 → Cyclohexanone + Hydrogen peroxide + Ammonium in the cytosol. Cyclohexylamine:oxygen oxidoreductase (deaminating), encoded by ECEC1736_RS09535 or WP_001094279.1.
- (1-Hydroxycyclohexan-1-yl)acetyl-CoA ⇌ Acetyl-CoA + Cyclohexanone + proton in the cytosol. (1-Hydroxycyclohexan-1-yl)acetyl-CoA cyclohexanone-lyase, encoded by WP_001013525.1 or ECEC1736_RS23070.
- 6-Oxohexanoate + proton ⇌ Cyclohexan-1,2-dione + Water in the cytosol. cyclohexane-1,2-dione acylhydrolase (decyclizing), encoded by ECEC1736_RS11885.
- cis-2-Chlorodienelactone ⇌ trans-2-Chlorodienelactone in the cytosol. cis-2-Chloro-4-carboxymethylenebut-2-en-1,4-olide cis-trans-isomerase, encoded by ECEC1736_RS11890 or WP_001303591.1.
- cis-3-Chloro-2-propene-1-ol + Nicotinamide adenine dinucleotide ⇌ cis-3-Chloroallyl aldehyde + proton + Nicotinamide adenine dinucleotide - reduced in the cytosol. cis-3-Chloro-2-propene-1-ol:NAD+ oxidoreductase, encoded by ECEC1736_RS17355 or ECEC1736_RS04675 or ECEC1736_RS15940 or ECEC1736_RS01050 or ECEC1736_RS23205.
- Cephalosporin C + Water ⇌ Acetate + Deacetylcephalosporin C + proton in the cytosol. Cephalosporin-C acetylhdrolase, encoded by WP_072140340.1.
- Dichloromethane + Water ⇌ 2 Hydrochloric Acid + formaldehyde in the cytosol. Dichloromethane chloride-lyase (chloride-hydrolysing), encoded by WP_000281680.1 or ECEC1736_RS07290 or ECEC1736_RS03355.
- formaldehyde + Mycothiol + Nicotinamide adenine dinucleotide ⇌ proton + Nicotinamide adenine dinucleotide - reduced + S-Formylmycothiol in the cytosol. formaldehyde:NAD+ oxidoreductase (mycothiol-formylating), encoded by WP_000799956.1 or ECEC1736_RS05605.
- 5,6-Dihydro-5-fluorouracil + Water ⇌ alpha-Fluoro-beta-ureidopropionic acid + proton in the cytosol. 5,6-dihydro-5-fluorouracil amidohydrolase, encoded by ECEC1736_RS01575.
- 5-Deoxy-5-fluorocytidine + Water + proton ⇌ 5-Deoxy-5-fluorouridine + Ammonium in the cytosol. 5-deoxy-5-fluorocytidine aminohydrolase, encoded by ECEC1736_RS22205.
- Water + N-Formimino-L-aspartate ⇌ N-Formyl-L-aspartate + Ammonium in the cytosol. N-Formimino-L-aspartate iminohydrolase, encoded by ECEC1736_RS22260.
- 5-Fluorodeoxyuridine + ATP ⇌ 5-Fluorodeoxyuridine monophosphate + ADP in the cytosol. ATP:5-fluorodeoxyuridine 5-phosphotransferase, encoded by WP_001173673.1.
- 5-Fluorouridine + ATP ⇌ 5-Fluorouridine monophosphate + ADP in the cytosol. ATP:5-fluorouridine 5-phosphotransferase, encoded by WP_000808390.1 or ECEC1736_RS08560.
- 5-Fluorouracil + proton + 5-Phospho-alpha-D-ribose 1-diphosphate ⇌ 5-Fluorouridine monophosphate + Diphosphate in the cytosol. 5-fluorouridine monophosphate:diphosphate phospho-alpha-D-ribosyl-transferase, encoded by ECEC1736_RS11065 or WP_000334221.1.
- ATP + Guanidinoethyl methyl phosphate ⇌ ADP + proton + N-Phosphoguanidinoethyl methyl phosphate in the cytosol. ATP:guanidinoethyyl-methyl-phosphate phosphotransferase, encoded by WP_000529576.1 or ECEC1736_RS09900.
- 3-Hydroxyaminophenol ⇌ Aminohydroquinone in the cytosol. 3-(hydroxyamino)phenol hydroxymutase, encoded by WP_010904532.1.
- 4-Hydroxybenzoylformate + proton ⇌ 4-Hydroxybenzaldehyde (iJN746) + Carbon dioxide in the cytosol. 4-Hydroxybenzoylformate carboxy-lyase, encoded by ECEC1736_RS14210.
- Chloral Hydrate + proton + Nicotinamide adenine dinucleotide - reduced → Trichloroethanol + Water + Nicotinamide adenine dinucleotide in the cytosol. Trichloroethanol:NAD+ Oxidoreductase (EC 1.1.1.1), encoded by ECEC1736_RS23205 or ECEC1736_RS01050 or ECEC1736_RS15940 or ECEC1736_RS04675 or ECEC1736_RS17355. KEGG R07105.
- 2-Hydroxy-4-hydroxymethyl-benzaldehyde + Water + Nicotinamide adenine dinucleotide ⇌ 4-Hydroxymethylsalicylate + 2 proton + Nicotinamide adenine dinucleotide - reduced in the cytosol. 4-Hydroxymethylsalicylaldehyde: NAD+ Oxidoreductase, encoded by WP_000799956.1 or ECEC1736_RS05605.
- 1-Hydroxy-2-naphthaldehyde + Water + Nicotinamide adenine dinucleotide ⇌ 1-Hydroxy-2-naphthoate + 2 proton + Nicotinamide adenine dinucleotide - reduced in the cytosol. 1-Hydroxy-2-naphthaldehyde: NAD+ Oxidoreductase, encoded by WP_000799956.1 or ECEC1736_RS05605.
- 6-Oxo-2-hydroxycyclohexane-1-carboxyl-CoA + Water ⇌ 3-Hydroxypimelyl-CoA + proton in the cytosol. 2-hydroxy-6-oxocyclohexane-1-carbonyl-CoA hydrolase (decyclizing), encoded by ECEC1736_RS11800 or ECEC1736_RS23055.
- 4-Hydroxy-5-phenyltetrahydro-1,3-oxazin-2-one + Nicotinamide adenine dinucleotide ⇌ 5-Phenyl-1,3-oxazinane-2,4-dione + proton + Nicotinamide adenine dinucleotide - reduced in the cytosol. 4-hydroxy-5-phenyltetrahydro-1,3-oxazin-2-one:NAD+ oxidoreductase, encoded by ECEC1736_RS04675 or ECEC1736_RS17355 or ECEC1736_RS01050 or ECEC1736_RS23205 or ECEC1736_RS15940.
- 3-Isopropylbut-3-enoyl-CoA + Water ⇌ 3-Isopropylbut-3-enoic acid + Coenzyme A + 2 proton in the cytosol. 3-Isopropylbut-3-enoyl-CoA thioesterase, encoded by ECEC1736_RS11800 or ECEC1736_RS23055.
- 2-Oxocyclohexane-1-carbonyl-CoA + Water ⇌ 2 proton + Pimeloyl-CoA in the cytosol. 2-Ketocyclohexane-1-carboxyl-CoA Hydrolase, encoded by ECEC1736_RS23055 or ECEC1736_RS11800.
- ATP + Deoxy-5-methylcytidylate ⇌ 5-Methyldeoxycytidine diphosphate + ADP in the cytosol. ATP:5-methyldeoxycytidine-5-phosphate phosphotransferase, encoded by WP_000224573.1.
- Water + 2-Hydroxy-3-methylbenzaldehyde + Nicotinamide adenine dinucleotide ⇌ 3-Methylsalicylate + 2 proton + Nicotinamide adenine dinucleotide - reduced in the cytosol. 3-Methylsalicylaldehyde: NAD+ Oxidoreductase, encoded by ECEC1736_RS05605 or WP_000799956.1.
- 1-Naphthaldehyde + Water + Nicotinamide adenine dinucleotide ⇌ alpha-Naphthoic acid + 2 proton + Nicotinamide adenine dinucleotide - reduced in the cytosol. 1-Naphthaldehyde: NAD+ Oxidoreductase, encoded by ECEC1736_RS05605 or WP_000799956.1.
- 2-Naphthaldehyde + Water + Nicotinamide adenine dinucleotide ⇌ beta-Naphthoic acid + 2 proton + Nicotinamide adenine dinucleotide - reduced in the cytosol. 2-Naphthaldehyde: NAD+ Oxidoreductase, encoded by ECEC1736_RS05605 or WP_000799956.1.
- Water + Penicillin ⇌ proton + Penicilloic acid in the cytosol. Penicillin hydrolase, encoded by ECEC1736_RS01575.
- Water + Penicillin G → Benzylpenicilloic acid + proton in the cytosol. Penicillin G Hydrolase, encoded by ECEC1736_RS01575.
- 2-Phenyl-1,3-propanediol monocarbamate + Nicotinamide adenine dinucleotide ⇌ 3-Carbamoyl-2-phenylpropionaldehyde + proton + Nicotinamide adenine dinucleotide - reduced in the cytosol. 2-phenyl-1,3-propanediol monocarbamate:NAD+ oxidoreductase, encoded by ECEC1736_RS17355 or ECEC1736_RS04675 or ECEC1736_RS23205 or ECEC1736_RS01050 or ECEC1736_RS15940.
- Nicotinamide adenine dinucleotide + trans-3-Chloro-2-propene-1-ol ⇌ proton + Nicotinamide adenine dinucleotide - reduced + trans-3-Chloroallyl aldehyde in the cytosol. trans-3-Chloro-2-propene-1-ol:NAD+ oxidoreductase, encoded by ECEC1736_RS17355 or ECEC1736_RS04675 or ECEC1736_RS23205 or ECEC1736_RS01050 or ECEC1736_RS15940.
- 6-Thioinosine 5-monophosphate + Water + Nicotinamide adenine dinucleotide ⇌ 6-Thioxanthine 5-monophosphate + proton + Nicotinamide adenine dinucleotide - reduced in the cytosol. 6-thioinosine 5-monophosphate:NAD+ oxidoreductase, encoded by WP_001299507.1.
- ATP + Viomycin ⇌ ADP + proton + O-Phosphoviomycin in the cytosol. ATP:viomycin O-phosphotransferase, encoded by WP_000002907.1 or ECEC1736_RS19205 or WP_000024297.1 or ECEC1736_RS02180.